One subsystem of AGORA 1.03 Aeromonas hydrophila subsp. hydrophila ATCC 7966, a genome-scale metabolic model of Aeromonas hydrophila subsp. hydrophila ATCC 7966: 6 reactions and 10 genes.

- 3-hydroxypropanoyl-CoA(4-) + H2O => 3-hydroxypropionate + CoA + H+ in the cytosol. 3-Hydroxyisobutyryl-Coenzyme A Hydrolase (EC 3.1.2.4), encoded by g.26547.CDS.1242 or g.26547.CDS.1331.
- 4-Aminobutanal + H2O + NAD+ => 4-Aminobutanoate + 2 H+ + NADH in the cytosol. Aminobutyraldehyde Dehydrogenase (EC 1.2.1.-, 1.2.1.19, 1.2.1.3), encoded by (g.26547.CDS.1107 or g.26547.CDS.114) or g.26547.CDS.3662 or (g.26547.CDS.2044 or g.26547.CDS.1723).
- 4-Aminobutanal + H2O + NADP+ <=> 4-Aminobutanoate + 2 H+ + NADPH in the cytosol. 4-Aminobutyraldehyde:nad[c]+ oxidoreductase, encoded by g.26547.CDS.114 or g.26547.CDS.1107.
- L-aspartate(1-) + H+ => beta-alanine + CO2 in the cytosol. Aspartate 1-Decarboxylase (EC 4.1.1.11, 4.1.1.15), encoded by g.26547.CDS.2888.
- beta-alanine + pyruvate <=> L-alanine + 3-oxopropanoate in the cytosol. B-alanine-pyruvate aminotransferase (EC 2.6.1.18), encoded by g.26547.CDS.3776 or g.26547.CDS.311.
- beta-Aminopropion aldehyde + H2O + NAD+ => beta-alanine + 2 H+ + NADH in the cytosol. Beta-Aminopropion Aldehyde:NAD+ Oxidoreductase, encoded by g.26547.CDS.114 or g.26547.CDS.1107.

Subsystem: beta-Alanine metabolism